sucrose degradation III (sucrose invertase) in an organism that the file does not name
Subsystem of halo_metacycmodel_100 (Halo-GEM), a genome-scale metabolic model of an organism that the file does not name. It holds 3 reactions and 4 genes.

1. glucokinase;alpha-D-glucopyranose 6-kinase;ATP:D-glucose 6-phosphotransferase;hexokinase (GLUCOKIN-RXN), EC 2.7.1.1, 2.7.1.2
   ATP + D-Glucose → ADP + D-glucose-6-phosphate + H+  (system)
   Genes: TD01GL001443

2. phosphohexose isomerase;phosphoglucose isomerase;glucose-6-phosphate isomerase;Glucose-6-phosphate isomerase;glucose 6-phosphate isomerase (PGLUCISOM-RXN), EC 5.3.1.9
   D-glucose-6-phosphate ⇌ beta-D-fructofuranose 6-phosphate  (system)
   Genes: TD01GL001404 or TD01GL002404

3. fructokinase;ATP:D-fructose 6-phosphotransferase;manno(fructo)kinase (FRUCTOKINASE-RXN), EC 2.7.1.4
   ATP + beta-D-fructofuranose → ADP + beta-D-fructofuranose 6-phosphate + H+  (system)
   Genes: TD01GL001441

Genes: TD01GL001443, TD01GL001441, TD01GL001404, TD01GL002404